AGORA2 Escherichia coli KTE167: Glycine, serine, alanine, and threonine metabolism
Organism: Escherichia coli KTE167
23 reactions and 42 genes.

- L-aspartate + ATP → 4-Phospho-L-aspartate + ADP in the cytosol. aspartate kinase, irreversible, encoded by 1169398.3.4062.peg or 1169398.3.4152.peg or 1169398.3.4618.peg.
- L-Aspartate 4-semialdehyde + NADP+ + phosphate ⇌ 4-Phospho-L-aspartate + H+ + NADPH in the cytosol. aspartate-semialdehyde dehydrogenase (EC 1.2.1.11), encoded by 1169398.3.2323_2.peg or 1169398.3.3444_2.peg.
- Choline sulfate + H2O → Choline + H+ + sulfate in the cytosol. Choline sulfate sulfohydrolase (EC 3.1.6.6), encoded by WKM_RS05280.
- Choline + NAD+ → betaine aldehyde + H+ + NADH in the cytosol. choline dehydrogenase (EC 1.1.1.-, 1.1.1.1), encoded by WKM_RS02345 or (WKM_RS18245 or WKM_RS17210 or WKM_RS01790 or WP_000737369.1 or WKM_RS05885 or WKM_RS21305 or WKM_RS00630 or WKM_RS04210 or WP_000234746.1).
- betaine aldehyde + H2O + NAD+ → glycine betaine + 2 H+ + NADH in the cytosol. betaine-aldehyde dehydrogenase (EC 1.2.1.8), encoded by WKM_RS02340.
- betaine aldehyde + H2O + NADP+ → glycine betaine + 2 H+ + NADPH in the cytosol. betaine-aldehyde dehydrogenase (EC 1.2.1.8), encoded by WKM_RS02340.
- L-homoserine + NAD+ ⇌ L-Aspartate 4-semialdehyde + H+ + NADH in the cytosol. homoserine dehydrogenase (NADH) (EC 1.1.1.3), encoded by 1169398.3.4062_1.peg or 1169398.3.4618_1.peg.
- L-homoserine + NADP+ ⇌ L-Aspartate 4-semialdehyde + H+ + NADPH in the cytosol. homoserine dehydrogenase (NADPH) (EC 1.1.1.3), encoded by 1169398.3.4062.peg or 1169398.3.4618.peg.
- ATP + L-homoserine → ADP + H+ + O-phosphonato-L-homoserine(2-) in the cytosol. homoserine kinase (EC 2.7.1.39), encoded by 1169398.3.4619_6.peg.
- H2O + O-phosphonato-L-homoserine(2-) → phosphate + L-threonine in the cytosol. Threonine Synthase (EC 4.2.3.1), encoded by 1169398.3.4620.peg.
- L-threonine → Acetaldehyde + Glycine in the cytosol. Threonine aldolase, encoded by 1169398.3.770.peg.
- Glycine + H+ + Lipoylprotein → S-Aminomethyldihydrolipoylprotein + CO2 in the cytosol. glycine-cleavage complex (EC 1.4.4.2), encoded by WKM_RS09715.
- S-Aminomethyldihydrolipoylprotein + 5,6,7,8-Tetrahydrofolate → Dihydrolipolprotein + 5,10-Methylenetetrahydrofolate + Ammonium in the cytosol. glycine cleavage complex (EC 2.1.2.10), encoded by (WKM_RS09710 and WKM_RS09705) or (WP_001028626.1 or WKM_RS11520).
- Dihydrolipolprotein + NAD+ → H+ + Lipoylprotein + NADH in the cytosol. glycine-cleavage complex (EC 1.8.1.4), encoded by WKM_RS17595 or (WKM_RS09710 and WKM_RS09715) or (WKM_RS09710 and unknown genes.
- L-serine + 5,6,7,8-Tetrahydrofolate ⇌ Glycine + H2O + 5,10-Methylenetetrahydrofolate in the cytosol. Glycine Hydroxymethyltransferase, Reversible (EC 2.1.2.1), encoded by 1169398.3.2522.peg.
- Acetyl-CoA + Glycine ⇌ L-2-amino-3-oxobutanoic acid + CoA in the cytosol. glycine C-acetyltransferase (EC 2.3.1.29), encoded by 1169398.3.2954_5.peg or 1169398.3.3706_4.peg.
- NAD+ + L-threonine → L-2-amino-3-oxobutanoic acid + H+ + NADH in the cytosol. L-threonine dehydrogenase (EC 1.1.1.103), encoded by 1169398.3.3705.peg.
- L-threonine → 2-Oxobutanoate + Ammonium in the cytosol. L-Threonine Deaminase (EC 4.3.1.19), encoded by 1169398.3.3107_2.peg or 1169398.3.3876_3.peg.
- H2O + H+ + O-Carbamoyl-L-serine ⇌ CO2 + 2 Ammonium + Pyruvate in the cytosol. O-carbamoyl-L-serine ammonia-lyase (decarboxylating; pyruvate-forming), encoded by WP_000626404.1.
- 3-Phospho-D-glycerate + NAD+ ⇌ 3-phosphonatooxypyruvate(3-) + H+ + NADH in the cytosol. 3-Phospho-D-glycerateNAD+ 2-oxidoreductase (EC 1.1.1.95), encoded by 1169398.3.2775.peg or 1169398.3.925.peg.
- 3-phosphonatooxypyruvate(3-) + L-glutamate → 2-Oxoglutarate + O-Phospho-L-serine in the cytosol. Phosphoserine Transaminase (EC 2.6.1.52), encoded by 1169398.3.809_2.peg.
- H2O + O-Phospho-L-serine → phosphate + L-serine in the cytosol. Phosphoserine Phosphatase (L-Serine) (EC 3.1.3.3), encoded by 1169398.3.2533_6.peg or 1169398.3.4602_4.peg.
- D-serine → Ammonium + Pyruvate in the cytosol. d_Serine deaminase (EC 4.3.1.18), encoded by WKM_RS12080 or WP_000426391.1.

Genes: 1169398.3.2323_2.peg, 1169398.3.3444_2.peg, 1169398.3.4062.peg, 1169398.3.4152.peg, 1169398.3.4618.peg, WKM_RS02340, WKM_RS02345, WKM_RS18245, WKM_RS17210, WKM_RS01790, WP_000737369.1, WKM_RS05885, WKM_RS21305, WKM_RS00630, WKM_RS04210, WP_000234746.1, WKM_RS05280, WKM_RS09715, WKM_RS09710, WKM_RS09705, WP_001028626.1, WKM_RS11520, WKM_RS17595, 1169398.3.2522.peg, 1169398.3.2954_5.peg, 1169398.3.3706_4.peg, 1169398.3.4062_1.peg, 1169398.3.4618_1.peg, 1169398.3.4619_6.peg, WP_000626404.1, 1169398.3.2775.peg, 1169398.3.925.peg, 1169398.3.809_2.peg, 1169398.3.2533_6.peg, 1169398.3.4602_4.peg, WKM_RS12080, WP_000426391.1, 1169398.3.770.peg, 1169398.3.3705.peg, 1169398.3.3107_2.peg, 1169398.3.3876_3.peg, 1169398.3.4620.peg